# Microbial metabolism in diverse environments - Leishmania enriettii
KEGG pathway lenr01120
Organism: Leishmania enriettii (Eukaryotes > Protists > Euglenozoa > Kinetoplasts)
The steps and any description are KEGG's general ones. This genome's genes are matched to them by orthology.
Class: Pathway map

## Pentose phosphate pathway (Pentose phosphate cycle) (module M00004, complete in this genome)
1) beta-D-Glucose 6-phosphate <=> D-Glucono-1,5-lactone 6-phosphate. beta-D-Glucose 6-phosphate + NADP+ <=> D-Glucono-1,5-lactone 6-phosphate + NADPH + H+ (R02736, EC 1.1.1.363, 1.1.1.49). Catalysed by glucose-6-phosphate 1-dehydrogenase: CUR178_01334 (94168616). Alternatively: beta-D-Glucose 6-phosphate + NAD+ <=> D-Glucono-1,5-lactone 6-phosphate + NADH + H+ (R10907, EC 1.1.1.363). Catalysed by glucose-6-phosphate 1-dehydrogenase: CUR178_01334.
2) D-Glucono-1,5-lactone 6-phosphate <=> 6-Phospho-D-gluconate. D-Glucono-1,5-lactone 6-phosphate + H2O <=> 6-Phospho-D-gluconate (R02035, EC 3.1.1.31). Catalysed by 6-phosphogluconolactonase: CUR178_04046 (94171270).
3) 6-Phospho-D-gluconate <=> D-Ribulose 5-phosphate. 6-Phospho-D-gluconate + NADP+ <=> D-Ribulose 5-phosphate + CO2 + NADPH + H+ (R01528, EC 1.1.1.44). Catalysed by 6-phosphogluconate dehydrogenase: CUR178_01106 (94168392). Alternatively: 6-Phospho-D-gluconate + NAD+ <=> D-Ribulose 5-phosphate + CO2 + NADH + H+ (R10221, EC 1.1.1.343). Catalysed by 6-phosphogluconate dehydrogenase: CUR178_01106.
4) D-Ribulose 5-phosphate <=> D-Xylulose 5-phosphate (R01529, EC 5.1.3.1). Catalysed by ribulose-phosphate 3-epimerase: CUR178_01146 (94168431), CUR178_01921 (94169197).
5) From the product of step 3: D-Ribulose 5-phosphate <=> D-Ribose 5-phosphate. D-Ribose 5-phosphate <=> D-Ribulose 5-phosphate (R01056, EC 5.3.1.6). Catalysed by ribose 5-phosphate isomerase B: CUR178_04569 (94171786).
6) D-Ribose 5-phosphate + D-Xylulose 5-phosphate <=> Sedoheptulose 7-phosphate + D-Glyceraldehyde 3-phosphate. Sedoheptulose 7-phosphate + D-Glyceraldehyde 3-phosphate <=> D-Ribose 5-phosphate + D-Xylulose 5-phosphate (R01641, EC 2.2.1.1). Catalysed by transketolase: CUR178_05061 (94172266).
7) Sedoheptulose 7-phosphate + D-Glyceraldehyde 3-phosphate <=> D-Erythrose 4-phosphate + D-Fructose 6-phosphate (R08575, EC 2.2.1.2). Catalysed by transaldolase: CUR178_05668 (94172864).
8) D-Erythrose 4-phosphate + D-Xylulose 5-phosphate <=> D-Fructose 6-phosphate + D-Glyceraldehyde 3-phosphate. D-Fructose 6-phosphate + D-Glyceraldehyde 3-phosphate <=> D-Erythrose 4-phosphate + D-Xylulose 5-phosphate (R01067, EC 2.2.1.1). Catalysed by transketolase: CUR178_05061.
9) D-Fructose 6-phosphate <=> alpha-D-Glucose 6-phosphate. alpha-D-Glucose 6-phosphate <=> D-Fructose 6-phosphate (R13199, EC 5.3.1.9). Catalysed by glucose-6-phosphate isomerase: CUR178_08289 (94175428).
10) alpha-D-Glucose 6-phosphate <=> beta-D-Glucose 6-phosphate (R02739, EC 5.1.3.15, 5.3.1.9). Catalysed by glucose-6-phosphate 1-epimerase: CUR178_01633 (94168911); glucose-6-phosphate isomerase: CUR178_08289.

## Reductive pentose phosphate cycle (Calvin cycle) (module M00165, partly present)
1) CO2 + D-Ribulose 1,5-bisphosphate <=> 3-Phospho-D-glycerate. Reaction R00024. No gene is listed for this step.
2) 3-Phospho-D-glycerate <=> 3-Phospho-D-glyceroyl phosphate. ATP + 3-Phospho-D-glycerate <=> ADP + 3-Phospho-D-glyceroyl phosphate (R01512, EC 2.7.2.3). Catalysed by phosphoglycerate kinase: CUR178_03254 (94170500), CUR178_05780 (94172970), CUR178_05781 (94172971).
3) 3-Phospho-D-glyceroyl phosphate <=> D-Glyceraldehyde 3-phosphate. D-Glyceraldehyde 3-phosphate + Orthophosphate + NAD+ <=> 3-Phospho-D-glyceroyl phosphate + NADH + H+ (R01061, EC 1.2.1.12). Catalysed by glyceraldehyde 3-phosphate dehydrogenase (phosphorylating): CUR178_00245 (94167546), CUR178_01259 (94168543), CUR178_03208 (94170454), CUR178_03209 (94170455), CUR178_03210 (94170456).
4) D-Glyceraldehyde 3-phosphate <=> Glycerone phosphate (R01015, EC 5.3.1.1). Catalysed by triosephosphate isomerase (TIM): CUR178_04929 (94172135).
5) D-Glyceraldehyde 3-phosphate + Glycerone phosphate <=> D-Fructose 1,6-bisphosphate. D-Fructose 1,6-bisphosphate <=> Glycerone phosphate + D-Glyceraldehyde 3-phosphate (R01068, EC 4.1.2.13). Catalysed by fructose-bisphosphate aldolase, class I: CUR178_00129 (94167432).
6) D-Fructose 1,6-bisphosphate <=> D-Fructose 6-phosphate. D-Fructose 1,6-bisphosphate + H2O <=> D-Fructose 6-phosphate + Orthophosphate (R00762, EC 3.1.3.11). Catalysed by fructose-1,6-bisphosphatase I: CUR178_08015 (94175160).
7) D-Fructose 6-phosphate + D-Glyceraldehyde 3-phosphate <=> D-Erythrose 4-phosphate + D-Xylulose 5-phosphate. Reaction R01067 (CUR178_05061), as in step 8 of module M00004.
8) D-Erythrose 4-phosphate + Glycerone phosphate <=> Sedoheptulose 1,7-bisphosphate. Sedoheptulose 1,7-bisphosphate <=> Glycerone phosphate + D-Erythrose 4-phosphate (R01829, EC 4.1.2.13). Catalysed by fructose-bisphosphate aldolase, class I: CUR178_00129.
9) From the product of step 7: D-Erythrose 4-phosphate + D-Fructose 6-phosphate <=> Sedoheptulose 7-phosphate + D-Glyceraldehyde 3-phosphate. Reaction R08575 (CUR178_05668), as in step 7 of module M00004.
10) From the product of step 8: Sedoheptulose 1,7-bisphosphate <=> Sedoheptulose 7-phosphate. Reaction R01845. No gene is listed for this step.
11) Sedoheptulose 7-phosphate + D-Glyceraldehyde 3-phosphate <=> D-Ribose 5-phosphate + D-Xylulose 5-phosphate. Reaction R01641 (CUR178_05061), as in step 6 of module M00004.
12) D-Ribose 5-phosphate <=> D-Ribulose 5-phosphate. Reaction R01056 (CUR178_04569), as in step 5 of module M00004.
13) From the product of step 11: D-Xylulose 5-phosphate <=> D-Ribulose 5-phosphate. Reaction R01529 (CUR178_01146, CUR178_01921), as in step 4 of module M00004.
14) D-Ribulose 5-phosphate <=> D-Ribulose 1,5-bisphosphate. Reaction R01523. No gene is listed for this step.

## C4-dicarboxylic acid cycle, NAD - malic enzyme type (module M00171, partly present)
1) Phosphoenolpyruvate <=> Oxaloacetate. Reaction R00345. No gene is listed for this step.
2) Oxaloacetate <=> L-Aspartate. L-Aspartate + 2-Oxoglutarate <=> Oxaloacetate + L-Glutamate (R00355, EC 2.6.1.1). Catalysed by aspartate aminotransferase, cytoplasmic: CUR178_00837 (94168125); aspartate aminotransferase, mitochondrial: CUR178_04879 (94172087).
3) L-Aspartate <=> Oxaloacetate. Reaction R00355 (CUR178_00837, CUR178_04879), as in step 2 of module M00171.
4) Oxaloacetate <=> (S)-Malate. (S)-Malate + NAD+ <=> Oxaloacetate + NADH + H+ (R00342, EC 1.1.1.37). Catalysed by malate dehydrogenase: CUR178_04668 (94171883); malate dehydrogenase: CUR178_01341 (94168623), CUR178_01342 (94168624), CUR178_01343 (94168625), CUR178_01344 (94168626), CUR178_06437 (94173617).
5) (S)-Malate <=> Pyruvate. Reaction R00214. No gene is listed for this step.
6) Pyruvate <=> L-Alanine. L-Alanine + 2-Oxoglutarate <=> Pyruvate + L-Glutamate (R00258, EC 2.6.1.2). Catalysed by alanine transaminase: CUR178_08300 (94175439).
7) L-Alanine <=> Pyruvate. Reaction R00258 (CUR178_08300), as in step 6 of module M00171.
8) Pyruvate <=> Phosphoenolpyruvate. ATP + Pyruvate + Orthophosphate <=> AMP + Phosphoenolpyruvate + Diphosphate (R00206, EC 2.7.9.1). Catalysed by pyruvate, orthophosphate dikinase: CUR178_06931 (94174092).

## Further reactions
* Acetyl-CoA <=> Malonyl-CoA. ATP + Acetyl-CoA + HCO3- <=> ADP + Orthophosphate + Malonyl-CoA (R00742, EC 6.4.1.2). Catalysed by acetyl-CoA carboxylase / biotin carboxylase 1: CUR178_02870 (94170124).
* 3-Hydroxypropionyl-CoA <=> Propenoyl-CoA. 3-Hydroxypropionyl-CoA <=> Propenoyl-CoA + H2O (R03045, EC 4.2.1.17). Catalysed by enoyl-CoA hydratase: CUR178_04289 (94171508).
* Propanoyl-CoA <=> (S)-Methylmalonyl-CoA. ATP + Propanoyl-CoA + HCO3- <=> ADP + Orthophosphate + (S)-Methylmalonyl-CoA (R01859, EC 6.4.1.3). Catalysed by propionyl-CoA carboxylase alpha subunit: CUR178_08441 (94175578); propionyl-CoA carboxylase beta subunit: CUR178_04400 (94171618).
* (S)-Methylmalonyl-CoA <=> (R)-Methylmalonyl-CoA. (R)-Methylmalonyl-CoA <=> (S)-Methylmalonyl-CoA (R02765, EC 5.1.99.1). Catalysed by methylmalonyl-CoA/ethylmalonyl-CoA epimerase: CUR178_03747 (94170986).
* (R)-Methylmalonyl-CoA <=> Succinyl-CoA (R00833, EC 5.4.99.2). Catalysed by methylmalonyl-CoA mutase: CUR178_03494 (94170736).
* Succinate <=> Fumarate. Quinone + Succinate <=> Hydroquinone + Fumarate (R02164, EC 1.3.5.1). Catalysed by succinate dehydrogenase (ubiquinone) flavoprotein subunit: CUR178_05016 (94172221).
* Fumarate <=> (S)-Malate. (S)-Malate <=> Fumarate + H2O (R01082, EC 4.2.1.2). Catalysed by fumarate hydratase, class I: CUR178_04874 (94172082).
* Crotonoyl-CoA <=> (S)-3-Hydroxybutanoyl-CoA. (S)-3-Hydroxybutanoyl-CoA <=> Crotonoyl-CoA + H2O (R03026, EC 4.2.1.17). Catalysed by enoyl-CoA hydratase: CUR178_04289.
* (S)-3-Hydroxybutanoyl-CoA <=> Acetoacetyl-CoA. (S)-3-Hydroxybutanoyl-CoA + NAD+ <=> Acetoacetyl-CoA + NADH + H+ (R01975, EC 1.1.1.35). Catalysed by 3-hydroxyacyl-CoA dehydrogenase: CUR178_00117 (94167420).
* Acetoacetyl-CoA <=> Acetyl-CoA. 2 Acetyl-CoA <=> CoA + Acetoacetyl-CoA (R00238, EC 2.3.1.16). Catalysed by acetyl-CoA acyltransferase: CUR178_02725 (94169987), CUR178_05456 (94172655).
* 2-Oxoglutarate <=> Isocitrate. Isocitrate + NADP+ <=> 2-Oxoglutarate + CO2 + NADPH + H+ (R00267, EC 1.1.1.42). Catalysed by isocitrate dehydrogenase: CUR178_02030 (94169303), CUR178_07324 (94174480).
* Isocitrate <=> cis-Aconitate. Isocitrate <=> cis-Aconitate + H2O (R01900, EC 4.2.1.3). Catalysed by aconitate hydratase: CUR178_07012 (94174171).
* cis-Aconitate <=> Citrate. Citrate <=> cis-Aconitate + H2O (R01325, EC 4.2.1.3). Catalysed by aconitate hydratase: CUR178_07012.
* (2S)-Ethylmalonyl-CoA <=> (2R)-Ethylmalonyl-CoA (R09979, EC 5.1.99.1). Catalysed by methylmalonyl-CoA/ethylmalonyl-CoA epimerase: CUR178_03747.
* Oxaloacetate + Acetyl-CoA <=> Citrate. Citrate + CoA <=> Acetyl-CoA + H2O + Oxaloacetate (R00351, EC 2.3.3.1). Catalysed by citrate synthase: CUR178_07031 (94174190), CUR178_07032 (94174191).
* Isocitrate <=> Oxalosuccinate. Isocitrate + NADP+ <=> Oxalosuccinate + NADPH + H+ (R01899, EC 1.1.1.42). Catalysed by isocitrate dehydrogenase: CUR178_02030, CUR178_07324.
* Oxalosuccinate <=> 2-Oxoglutarate. Oxalosuccinate <=> 2-Oxoglutarate + CO2 (R00268, EC 1.1.1.42). Catalysed by isocitrate dehydrogenase: CUR178_02030, CUR178_07324.
* 2-Oxoglutarate <=> L-Glutamate. L-Glutamate + NADP+ + H2O <=> 2-Oxoglutarate + Ammonia + NADPH + H+ (R00248, EC 1.4.1.4). Catalysed by glutamate dehydrogenase (NADP+): CUR178_04673 (94171888).
* 5-Oxopentanoate <=> Glutarate. 5-Oxopentanoate + NAD+ + H2O <=> Glutarate + NADH + H+ (R02401, EC 1.2.1.20). Catalysed by succinate-semialdehyde dehydrogenase / glutarate-semialdehyde dehydrogenase: CUR178_00178 (94167480).
* Glycine <=> L-Serine. 5,10-Methylenetetrahydrofolate + Glycine + H2O <=> Tetrahydrofolate + L-Serine (R00945, EC 2.1.2.1). Catalysed by glycine hydroxymethyltransferase: CUR178_04614 (94171831), CUR178_04824 (94172033).
* 2-Phospho-D-glycerate <=> Phosphoenolpyruvate. 2-Phospho-D-glycerate <=> Phosphoenolpyruvate + H2O (R00658, EC 4.2.1.11). Catalysed by enolase 1/2/3: CUR178_02514 (94169780), CUR178_04805 (94172014), CUR178_04806 (94172015), CUR178_04807 (94172016), CUR178_04808 (94172017).
* 5-Carboxy-2-pentenoyl-CoA <=> (3S)-3-Hydroxyadipyl-CoA. 5-Carboxy-2-pentenoyl-CoA + H2O <=> (3S)-3-Hydroxyadipyl-CoA (R06942, EC 4.2.1.17). Catalysed by enoyl-CoA hydratase: CUR178_04289.
* (3S)-3-Hydroxyadipyl-CoA <=> 3-Oxoadipyl-CoA. (3S)-3-Hydroxyadipyl-CoA + NAD+ <=> 3-Oxoadipyl-CoA + NADH + H+ (R06941, EC 1.1.1.35). Catalysed by 3-hydroxyacyl-CoA dehydrogenase: CUR178_00117.
* 3-Oxoadipyl-CoA <=> Succinyl-CoA. Succinyl-CoA + Acetyl-CoA <=> CoA + 3-Oxoadipyl-CoA (R00829, EC 2.3.1.16). Catalysed by acetyl-CoA acyltransferase: CUR178_02725, CUR178_05456.
* Acetate <=> Acetyl-CoA. ATP + Acetate + CoA <=> AMP + Diphosphate + Acetyl-CoA (R00235, EC 6.2.1.1). Catalysed by acetyl-CoA synthetase: CUR178_05424 (94172624), CUR178_05458 (94172657).
* Formate + Tetrahydrofolate <=> 10-Formyltetrahydrofolate. Tetrahydrofolate + Formate + ATP <=> ADP + Orthophosphate + 10-Formyltetrahydrofolate (R00943, EC 6.3.4.3). Catalysed by methylenetetrahydrofolate dehydrogenase (NADP+) / methenyltetrahydrofolate cyclohydrolase / formyltetrahydrofolate synthetase: CUR178_03164 (94170410).
* 10-Formyltetrahydrofolate <=> 5,10-Methenyltetrahydrofolate. 5,10-Methenyltetrahydrofolate + H2O <=> 10-Formyltetrahydrofolate + H+ (R01655, EC 3.5.4.9). Catalysed by methylenetetrahydrofolate dehydrogenase (NADP+) / methenyltetrahydrofolate cyclohydrolase / formyltetrahydrofolate synthetase: CUR178_03164.
* 5,10-Methenyltetrahydrofolate <=> 5,10-Methylenetetrahydrofolate. 5,10-Methylenetetrahydrofolate + NADP+ <=> 5,10-Methenyltetrahydrofolate + NADPH (R01220, EC 1.5.1.5). Catalysed by methylenetetrahydrofolate dehydrogenase (NADP+) / methenyltetrahydrofolate cyclohydrolase / formyltetrahydrofolate synthetase: CUR178_03164.
* (2R)-3-Sulfolactate <=> 3-Sulfopyruvate. (2R)-3-Sulfolactate + NAD+ <=> 3-Sulfopyruvate + NADH + H+ (R07136, EC 1.1.1.37). Catalysed by malate dehydrogenase: CUR178_04668; malate dehydrogenase: CUR178_01341, CUR178_01342, CUR178_01343, CUR178_01344, CUR178_06437.
* D-Fructose 6-phosphate <=> D-Fructose 1,6-bisphosphate. ATP + D-Fructose 6-phosphate <=> ADP + D-Fructose 1,6-bisphosphate (R00756, EC 2.7.1.11). Catalysed by 6-phosphofructokinase 1: CUR178_04309 (94171528).
* Oxaloacetate <=> Phosphoenolpyruvate. ATP + Oxaloacetate <=> ADP + Phosphoenolpyruvate + CO2 (R00341, EC 4.1.1.49). Catalysed by phosphoenolpyruvate carboxykinase (ATP): CUR178_03658 (94170898).
* Acetaldehyde <=> Acetate. Acetaldehyde + NAD+ + H2O <=> Acetate + NADH + H+ (R00710, EC 1.2.1.3). Catalysed by aldehyde dehydrogenase (NAD+): CUR178_05217 (94172421).
* Succinate <=> Succinyl-CoA. ITP + Succinate + CoA <=> IDP + Orthophosphate + Succinyl-CoA (R00727, EC 6.2.1.4). Catalysed by succinyl-CoA synthetase alpha subunit: CUR178_05326 (94172528), CUR178_05327 (94172529); succinyl-CoA synthetase beta subunit: CUR178_00313 (94167612).
* Pyruvate <=> Phosphoenolpyruvate. ATP + Pyruvate <=> ADP + Phosphoenolpyruvate (R00200, EC 2.7.1.40). Catalysed by pyruvate kinase: CUR178_00761 (94168049), CUR178_00762 (94168050), CUR178_08145 (94175286).
* Pyruvate <=> Acetyl-CoA. Pyruvate + CoA + NAD+ <=> Acetyl-CoA + CO2 + NADH + H+ (R00209, EC 1.2.1.104). Catalysed by pyruvate dehydrogenase E1 component subunit alpha: CUR178_07096 (94174255); pyruvate dehydrogenase E1 component subunit beta: CUR178_05283 (94172486); dihydrolipoyl dehydrogenase: CUR178_02474 (94169740), CUR178_02832 (94170088), CUR178_04241 (94171462); pyruvate dehydrogenase E2 component (dihydrolipoyllysine-residue acetyltransferase): CUR178_00279 (94167578).
* Pyruvate + Succinate semialdehyde <=> 2,4-Dihydroxyhept-2-enedioate. Succinate semialdehyde + Pyruvate <=> 2,4-Dihydroxyhept-2-enedioate (R01647, EC 4.1.2.52). Catalysed by 4-hydroxy-2-oxoheptanedioate aldolase: CUR178_05313 (94172515).
* Succinate semialdehyde <=> Succinate. Succinate semialdehyde + NAD+ + H2O <=> Succinate + NADH + H+ (R00713, EC 1.2.1.16). Catalysed by succinate-semialdehyde dehydrogenase / glutarate-semialdehyde dehydrogenase: CUR178_00178.
* Succinate semialdehyde <=> Succinate. Succinate semialdehyde + NADP+ + H2O <=> Succinate + NADPH + H+ (R00714, EC 1.2.1.16, 1.2.1.79). Catalysed by succinate-semialdehyde dehydrogenase / glutarate-semialdehyde dehydrogenase: CUR178_00178.
* L-Glutamate <=> 2-Oxoglutarate. L-Glutamate + NAD+ + H2O <=> 2-Oxoglutarate + Ammonia + NADH + H+ (R00243, EC 1.4.1.2). Catalysed by glutamate dehydrogenase: CUR178_06776 (94173945).
* 2-Oxoglutarate <=> Succinyl-CoA. 2-Oxoglutarate + CoA + NAD+ <=> Succinyl-CoA + CO2 + NADH + H+ (R08549, EC 1.2.1.105). Catalysed by 2-oxoglutarate dehydrogenase E1 component: CUR178_00372 (94167667), CUR178_03552 (94170794); dihydrolipoyl dehydrogenase: CUR178_02474, CUR178_02832, CUR178_04241; 2-oxoglutarate dehydrogenase E2 component (dihydrolipoamide succinyltransferase): CUR178_04623 (94171840).
* L-Glutamate <=> L-Glutamyl-tRNA(Glu). tRNA(Glu) + L-Glutamate + ATP <=> L-Glutamyl-tRNA(Glu) + Diphosphate + AMP (R05578, EC 6.1.1.17). Catalysed by glutamyl-tRNA synthetase: CUR178_03239 (94170485).
* 3-Phospho-D-glycerate <=> 3-Phosphonooxypyruvate. 3-Phospho-D-glycerate + NAD+ <=> 3-Phosphonooxypyruvate + NADH + H+ (R01513, EC 1.1.1.95). Catalysed by D-3-phosphoglycerate dehydrogenase / 2-oxoglutarate reductase: CUR178_08341 (94175479).
* D-Ribose 5-phosphate <=> 5-Phospho-alpha-D-ribose 1-diphosphate. ATP + D-Ribose 5-phosphate <=> AMP + 5-Phospho-alpha-D-ribose 1-diphosphate (R01049, EC 2.7.6.1). Catalysed by ribose-phosphate pyrophosphokinase: CUR178_00577 (94167868), CUR178_01962 (94169237), CUR178_08082 (94175226), CUR178_08122 (94175265).
* L-Serine <=> O-Acetyl-L-serine. L-Serine + Acetyl-CoA <=> O-Acetyl-L-serine + CoA (R00586, EC 2.3.1.30). Catalysed by serine O-acetyltransferase: CUR178_01583 (94168862).
* Hydrogen sulfide + O-Acetyl-L-serine <=> Acetate + L-Cysteine. O-Acetyl-L-serine + Hydrogen sulfide <=> L-Cysteine + Acetate (R00897, EC 2.5.1.47). Catalysed by cysteine synthase: CUR178_00385 (94167680).
* L-Serine <=> 5,10-Methylenetetrahydromethanopterin. L-Serine + 5,6,7,8-Tetrahydromethanopterin <=> 5,10-Methylenetetrahydromethanopterin + Glycine + H2O (R09099, EC 2.1.2.1). Catalysed by glycine hydroxymethyltransferase: CUR178_04614, CUR178_04824.
* 2-Phospho-D-glycerate <=> 3-Phospho-D-glycerate (R01518, EC 5.4.2.12). Catalysed by 2,3-bisphosphoglycerate-independent phosphoglycerate mutase: CUR178_00716 (94168005).
* alpha-D-Glucose 6-phosphate <=> beta-D-Fructose 6-phosphate (R02740, EC 5.3.1.9). Catalysed by glucose-6-phosphate isomerase: CUR178_08289.
* 3-Oxopimeloyl-CoA <=> Glutaryl-CoA. 3-Oxopimeloyl-CoA + CoA <=> Glutaryl-CoA + Acetyl-CoA (R05586, EC 2.3.1.16). Catalysed by acetyl-CoA acyltransferase: CUR178_02725, CUR178_05456.
* Ammonia <=> L-Glutamine. ATP + L-Glutamate + Ammonia <=> ADP + Orthophosphate + L-Glutamine (R00253, EC 6.3.1.2). Catalysed by glutamine synthetase: CUR178_07467 (94174619).
* Thiosulfate <=> Sulfite. Thiosulfate + Cyanide ion <=> Sulfite + Thiocyanate (R01931, EC 2.8.1.1). Catalysed by thiosulfate/3-mercaptopyruvate sulfurtransferase: CUR178_07674 (94174824).
* D-Glucose 1-phosphate <=> UDP-glucose. UTP + D-Glucose 1-phosphate <=> Diphosphate + UDP-glucose (R00289, EC 2.7.7.64, 2.7.7.9). Catalysed by UTP--glucose-1-phosphate uridylyltransferase: CUR178_07061 (94174220); UDP-sugar pyrophosphorylase: CUR178_06095 (94173279).
* D-Fructose 1-phosphate <=> Glycerone phosphate. D-Fructose 1-phosphate <=> Glycerone phosphate + D-Glyceraldehyde (R02568, EC 4.1.2.13). Catalysed by fructose-bisphosphate aldolase, class I: CUR178_00129.
* alpha-D-Glucose <=> beta-D-Glucose (R01602, EC 5.1.3.3). Catalysed by aldose 1-epimerase: CUR178_00853 (94168141), CUR178_00854 (94168142), CUR178_05412 (94172613).
* beta-D-Glucose <=> beta-D-Glucose 6-phosphate. ATP + beta-D-Glucose <=> ADP + beta-D-Glucose 6-phosphate (R01600, EC 2.7.1.1, 2.7.1.2). Catalysed by hexokinase: CUR178_06160 (94173344), CUR178_06161 (94173345); glucokinase: CUR178_00240 (94167541), CUR178_00241 (94167542).
* alpha-D-Glucose <=> alpha-D-Glucose 6-phosphate. ATP + alpha-D-Glucose <=> ADP + alpha-D-Glucose 6-phosphate (R01786, EC 2.7.1.1, 2.7.1.2). Catalysed by hexokinase: CUR178_06160, CUR178_06161; glucokinase: CUR178_00240, CUR178_00241.
* D-Glucose 1-phosphate <=> alpha-D-Glucose 6-phosphate (R00959, EC 5.4.2.2). Catalysed by phosphoglucomutase: CUR178_01675 (94168953), CUR178_06205 (94173388).
* D-Glucuronate 1-phosphate <=> UDP-glucuronate. UTP + D-Glucuronate 1-phosphate <=> Diphosphate + UDP-glucuronate (R01381, EC 2.7.7.64). Catalysed by UDP-sugar pyrophosphorylase: CUR178_06095.
* L-Homoserine <=> O-Phospho-L-homoserine. ATP + L-Homoserine <=> ADP + O-Phospho-L-homoserine (R01771, EC 2.7.1.39). Catalysed by homoserine kinase: CUR178_03222 (94170468).
* O-Phospho-L-homoserine <=> L-Threonine. O-Phospho-L-homoserine + H2O <=> L-Threonine + Orthophosphate (R01466, EC 4.2.3.1). Catalysed by threonine synthase: CUR178_04728 (94171942).
* L-Threonine <=> Glycine. L-Threonine <=> Glycine + Acetaldehyde (R00751, EC 4.1.2.48). Catalysed by threonine aldolase: CUR178_08486 (94175623).
* L-Homoserine <=> L-Aspartate 4-semialdehyde. L-Homoserine + NAD+ <=> L-Aspartate 4-semialdehyde + NADH + H+ (R01773, EC 1.1.1.3). Catalysed by homoserine dehydrogenase: CUR178_06559 (94173734).
* L-Homoserine <=> L-Aspartate 4-semialdehyde. L-Homoserine + NADP+ <=> L-Aspartate 4-semialdehyde + NADPH + H+ (R01775, EC 1.1.1.3). Catalysed by homoserine dehydrogenase: CUR178_06559.
* D-Allose 6-phosphate <=> D-Allulose 6-phosphate (R09030, EC 5.3.1.6). Catalysed by ribose 5-phosphate isomerase B: CUR178_04569.
* 7-Methyl-3-oxo-6-octenoyl-CoA <=> 5-Methylhex-4-enoyl-CoA + Acetyl-CoA. 7-Methyl-3-oxo-6-octenoyl-CoA + CoA <=> 5-Methylhex-4-enoyl-CoA + Acetyl-CoA (R08091, EC 2.3.1.16). Catalysed by acetyl-CoA acyltransferase: CUR178_02725, CUR178_05456.
* 3-Hydroxy-5-methylhex-4-enoyl-CoA <=> 5-Methyl-3-oxo-4-hexenoyl-CoA. 3-Hydroxy-5-methylhex-4-enoyl-CoA + NAD+ <=> 5-Methyl-3-oxo-4-hexenoyl-CoA + NADH + H+ (R08094, EC 1.1.1.35). Catalysed by 3-hydroxyacyl-CoA dehydrogenase: CUR178_00117.
* 5-Methyl-3-oxo-4-hexenoyl-CoA <=> 3-Methylcrotonyl-CoA. 5-Methyl-3-oxo-4-hexenoyl-CoA + CoA <=> 3-Methylcrotonyl-CoA + Acetyl-CoA (R08095, EC 2.3.1.16). Catalysed by acetyl-CoA acyltransferase: CUR178_02725, CUR178_05456.
* Chloroacetaldehyde <=> Chloroacetic acid. Chloroacetaldehyde + NAD+ + H2O <=> Chloroacetic acid + NADH + H+ (R05286, EC 1.2.1.3). Catalysed by aldehyde dehydrogenase (NAD+): CUR178_05217.
* trans-3-Chloroallyl aldehyde <=> trans-3-Chloroacrylic acid. trans-3-Chloroallyl aldehyde + H2O <=> trans-3-Chloroacrylic acid + 2 H+ (R05237, EC 1.2.1.3). Catalysed by aldehyde dehydrogenase (NAD+): CUR178_05217.
* cis-3-Chloroallyl aldehyde <=> cis-3-Chloroacrylic acid. cis-3-Chloroallyl aldehyde + H2O <=> cis-3-Chloroacrylic acid + 2 H+ (R05238, EC 1.2.1.3). Catalysed by aldehyde dehydrogenase (NAD+): CUR178_05217.
* Benzoylacetyl-CoA <=> Benzoyl-CoA. Benzoylacetyl-CoA + CoA <=> Benzoyl-CoA + Acetyl-CoA (R05506, EC 2.3.1.16). Catalysed by acetyl-CoA acyltransferase: CUR178_02725, CUR178_05456.
* 3,24-Dioxocholest-4-en-26-oyl-CoA <=> 3-Oxochol-4-en-24-oyl-CoA. 3,24-Dioxocholest-4-en-26-oyl-CoA + CoA <=> 3-Oxochol-4-en-24-oyl-CoA + Propanoyl-CoA (R13467, EC 2.3.1.16). Catalysed by acetyl-CoA acyltransferase: CUR178_02725, CUR178_05456.
* 3,22-Dioxochol-4-en-24-oyl-CoA <=> 3-Oxopregnene-20-carboxyl-CoA. 3,22-Dioxochol-4-en-24-oyl-CoA + CoA <=> 3-Oxopregnene-20-carboxyl-CoA + Acetyl-CoA (R13471, EC 2.3.1.16). Catalysed by acetyl-CoA acyltransferase: CUR178_02725, CUR178_05456.
* 3-[(3aS,4S,5R,7aS)-5-Hydroxy-7a-methyl-1-oxooctahydro-1H-inden-4-yl]-3-oxopropanoyl-CoA <=> (3aS,4S,5R,7aS)-5-Hydroxy-7a-methyl-1-oxooctahydro-1H-indene-4-carboxyl-CoA + Acetyl-CoA. 3-[(3aS,4S,5R,7aS)-5-Hydroxy-7a-methyl-1-oxooctahydro-1H-inden-4-yl]-3-oxopropanoyl-CoA + CoA <=> (3aS,4S,5R,7aS)-5-Hydroxy-7a-methyl-1-oxooctahydro-1H-indene-4-carboxyl-CoA + Acetyl-CoA (R13479, EC 2.3.1.16). Catalysed by acetyl-CoA acyltransferase: CUR178_02725, CUR178_05456.
* 9-Carboxy-6-methyl-3,7-dioxononanoyl-CoA <=> 7-Carboxy-4-methyl-5-oxoheptanoyl-CoA. 9-Carboxy-6-methyl-3,7-dioxononanoyl-CoA + CoA <=> 7-Carboxy-4-methyl-5-oxoheptanoyl-CoA + Acetyl-CoA (R13483, EC 2.3.1.16). Catalysed by acetyl-CoA acyltransferase: CUR178_02725, CUR178_05456.

## Modules complete in this genome
* Pentose phosphate pathway (Pentose phosphate cycle) (M00004)
* Pentose phosphate pathway, oxidative phase, glucose-6P => ribulose-5P (M00006)
* Pentose phosphate pathway, non-oxidative phase, fructose-6P => ribose-5P (M00007)
